One subsystem of iCTH728 (maranasgroup/iCTH669), a genome-scale metabolic model of an organism or community that the file does not name: 12 reactions and 12 genes.
The model file names no subsystems; reactions are grouped by the subsystem or pathway that their identifiers have in BiGG, VMH, KEGG or MetaCyc, so a group may be only a fragment of its pathway.

reaction | equation | compartment | EC | gene rule | PMID
3-isopropylmalate dehydratase | 3 Isopropylmalate c <=> 2 Isopropylmaleate c + H2O_c | cytosol | 4.2.1.33 | CLO1313_RS14655_CDS_1 or CLO1313_RS14650_CDS_1 | -
2-isopropylmalate hydratase | 2 Isopropylmalate c <=> 2 Isopropylmaleate c + H2O_c | cytosol | 4.2.1.33 | CLO1313_RS14655_CDS_1 or CLO1313_RS14650_CDS_1 | -
2-isopropylmalate synthase | 3 Methyl 2 oxobutanoate c + Acetyl CoA c + H2O_c => 2 Isopropylmalate c + CoA_c + H plus c | cytosol | 2.3.3.13 | CLO1313_RS04395_CDS_1 or CLO1313_RS00545_CDS_1 or CLO1313_RS03665_CDS_1 | -
Acetolactate synthase | H plus c + 2 Pyruvate_c => ALCTT_c + CO2_c | cytosol | 2.2.1.6 | (CLO1313_RS00530_CDS_1 and CLO1313_RS00535_CDS_1) or CLO1313_RS01575_CDS_1 | -
Ketol-acid reductoisomerase (2,3-dihydroxy-3-methylbutanoate) | ALCTT_c + H plus c + NADPH_c => 2 3 Dihydroxy isovalerate c + NADP_c | cytosol | 1.1.1.86 | GenBank_ketol__acid_reductoisomerase | -
Dihydroxy-acid dehydratase (2,3-dihydroxy-3-methylbutanoate) | 2 3 Dihydroxy isovalerate c => 3 Methyl 2 oxobutanoate c + H2O_c | cytosol | 4.2.1.9 | CLO1313_RS01570_CDS_1 | -
Valine transaminase | 2 Oxoglutarate c + L Valine c <=> 3 Methyl 2 oxobutanoate c + L Glutamate c | cytosol | 2.6.1.6, 2.6.1.42 | CLO1313_RS06910_CDS_1 | -
Leucine transaminase | 4MOP_c + L Glutamate c => 2 Oxoglutarate c + L Leucine c | cytosol | 2.6.1.6, 2.6.1.42, 2.6.1.67 | CLO1313_RS06910_CDS_1 | -
Isoleucine transaminase | 2 Oxoglutarate c + L Isoleucine c <=> 3MOP_c + L Glutamate c | cytosol | 2.6.1.42 | CLO1313_RS06910_CDS_1 | -
3-isopropylmalate dehydrogenase | 3 Isopropylmalate c + NAD_c <=> 2 isopropyl 3 oxosuccinate c + H plus c + NADH_c | cytosol | 1.1.1.85 | CLO1313_RS14645_CDS_1 | -
2-Oxo-4-methyl-3-carboxypentanoate decarboxylation | 2 isopropyl 3 oxosuccinate c + H plus c => 4MOP_c + CO2_c | cytosol | 1.1.1.85 | CLO1313_RS14645_CDS_1 | -
Dihydroxy acid dehydratase  2 3 dihydroxy 3 methylpentanoate | 2 3 Dihydroxy 3 methylvalerate c => 3MOP_c + H2O_c | cytosol | 4.2.1.9 | CLO1313_RS01570_CDS_1 | -

Subsystem: Valine, leucine, and isoleucine metabolism